Glycine, serine and threonine metabolism in Eubacterium sp. CAG:180
Subsystem of 1262882.0 (lanl/friendlyNets), a genome-scale metabolic model of Eubacterium sp. CAG:180. It holds 14 reactions and 16 genes.
The model file names no subsystems; reactions are grouped by the subsystem or pathway that their identifiers have in BiGG, VMH, KEGG or MetaCyc, so a group may be only a fragment of its pathway.

1. ATP:L-aspartate 4-phosphotransferase, EC 2.7.2.4
   ATP + L-Aspartate <=> 4-Phospho-L-aspartate + ADP  (cytosol)
   Genes: CCY91660.1

2. L-Aspartate-4-semialdehyde:NADP+ oxidoreductase (phosphorylating), EC 1.2.1.11
   NADPH + H+ + 4-Phospho-L-aspartate => NADP + Phosphate + L-Aspartate4-semialdehyde  (cytosol)
   Genes: CCY92592.1

3. L-Homoserine:NAD+ oxidoreductase, EC 1.1.1.3
   L-Homoserine + NAD <=> NADH + H+ + L-Aspartate4-semialdehyde  (cytosol)
   Genes: CCY91658.1

4. L-Homoserine:NADP+ oxidoreductase, EC 1.1.1.3
   NADP + L-Homoserine <=> NADPH + H+ + L-Aspartate4-semialdehyde  (cytosol)
   Genes: CCY91658.1

5. ATP:(R)-glycerate 3-phosphotransferase, EC 2.7.1.31
   Glycerate + ATP => 3-Phosphoglycerate + ADP + H+  (cytosol)
   Genes: CCY89982.1

6. 3-Phospho-D-glycerate:NAD+ 2-oxidoreductase, EC 1.1.1.95
   NAD + 3-Phosphoglycerate <=> 3-Phosphonooxypyruvate + NADH + H+  (cytosol)
   Genes: CCY91850.1 or CCY92701.1 or CCY90120.1 or CCY92515.1

7. 3-Phosphoserine:2-oxoglutarate aminotransferase, EC 2.6.1.52
   phosphoserine + 2-Oxoglutarate <=> L-Glutamate + 3-Phosphonooxypyruvate  (cytosol)
   Genes: CCY92700.1

8. 5,10-Methylenetetrahydrofolate:glycine hydroxymethyltransferase, EC 2.1.2.1
   H2O + Glycine + 5-10-Methylenetetrahydrofolate <=> Tetrahydrofolate + L-Serine  (cytosol)
   Genes: CCY91783.1

9. L-serine ammonia-lyase, EC 4.2.1.13, 4.3.1.17, 4.3.1.19
   L-Serine => Pyruvate + NH3  (cytosol)
   Genes: CCY92147.1 or (CCY90778.1 and CCY90778.1)

10. L-serine hydro-lyase (adding homocysteine; L-cystathionine-forming), EC 4.2.1.22
   L-Serine + Homocysteine => H2O + (2R)-2-azaniumyl-4-{[(2R)-2-azaniumyl-2-carboxylatoethyl]sulfanyl}butanoate  (cytosol)

11. O-phospho-L-homoserine phosphate-lyase (adding water;L-threonine-forming), EC 4.2.3.1, 4.2.99.2
   O-Phospho-L-homoserine + H2O => Phosphate + L-Threonine  (cytosol)
   Genes: CCY92734.1

12. L-threonine ammonia-lyase (2-oxobutanoate-forming), EC 4.3.1.19
   L-Threonine => 2-Oxobutyrate + NH3  (cytosol)
   Genes: CCY92147.1

13. choline dehydrogenase, EC 1.1.1.1
   NAD + Choline <=> Betaine aldehyde + NADH + H+  (cytosol)
   Genes: CCY90082.1 or CCY90297.1 or CCY92510.1

14. Succinyl-CoA:glycine C-succinyl-transferase(decarboxylating), EC 2.3.1.37
   Glycine + H+ + Succinyl-CoA => CoA + CO2 + 5-Aminolevulinate  (cytosol)